Proline, 4-hydroxyproline uptake and utilization in Pseudomonas aeruginosa PAO1
Subsystem of Pseudomonas aeruginosa PAO1 SEED model (ModelSEED/ProjectNotebooks), a genome-scale metabolic model of Pseudomonas aeruginosa PAO1. It holds 8 reactions and 5 genes.

1. L-Glutamate 5-semialdehyde:NAD+ oxidoreductase, EC 1.5.1.12
   H2O + NAD + L-Glutamate5-semialdehyde <=> NADH + L-Glutamate + 2 H+  (cytosol)
   Genes: peg.783

2. Proline dehydrogenase, EC 1.5.99.8
   FAD + L-Proline <=> FADH2 + 1-Pyrroline-5-carboxylate  (cytosol)
   Genes: peg.783

3. D-Proline:oxygen oxidoreductase (deaminating), EC 1.4.3.3
   O2 + D-Proline => H2O2 + 1-Pyrroline-2-carboxylate  (cytosol)
   Genes: peg.1268

4. trans-4-Hydroxy-L-proline 2-epimerase, EC 5.1.1.8
   trans-4-Hydroxy-L-proline <=> cis-4-Hydroxy-D-proline  (cytosol)
   Genes: peg.1269

5. cis-4-Hydroxy-D-proline:oxygen oxidoreductase (deaminating), EC 1.4.3.3
   O2 + cis-4-Hydroxy-D-proline => H2O2 + 1-Pyrroline-4-hydroxy-2-carboxylate  (cytosol)
   Genes: peg.1268

6. 1-Pyrroline-4-hydroxy-2-carboxylate aminohydrolase (decyclizing), EC 3.5.4.22
   H2O + H+ + 1-Pyrroline-4-hydroxy-2-carboxylate <=> NH3 + 2,5-Dioxopentanoate  (cytosol)
   Genes: peg.1255

7. 2,5-dioxopentanoate:NADP+ 5-oxidoreductase, EC 1.2.1.26
   H2O + NADP + 2,5-Dioxopentanoate <=> NADPH + 2-Oxoglutarate + 2 H+  (cytosol)
   Genes: peg.1254

8. trans-4-Hydroxy-L-proline:NAD+ oxidoreductase, EC 1.5.1.12
   FAD + trans-4-Hydroxy-L-proline <=> FADH2 + 3-Hydroxy-L-1-pyrroline-5-carboxylate  (cytosol)
   Genes: peg.783